One subsystem of Path2Models BMID000000142818, a genome-scale metabolic model of Chlamydia trachomatis serovar G (strain G/9768): 4 reactions and 3 genes.
The model assigns no subsystems; reactions are grouped by the KEGG pathway of their KEGG reaction, so a group may be only a fragment of its pathway. Arrows are two-way because the pipeline did not curate directions.

1. L-glutamine:D-fructose-6-phosphate isomerase (deaminating), EC 2.6.1.16
   L-glutamine zwitterion + beta-D-fructofuranose 6-phosphate(2-) <-> 2-ammonio-2-deoxy-D-glucopyranose 6-phosphate(1-) + L-glutamate  (intracellular)
   Genes: G9768_04335 or MetaCyc_GJU4_869_MONOMER
   KEGG R00768

2. L-Aspartate:2-oxoglutarate aminotransferase, EC 2.6.1.1
   oxaloacetate + L-glutamate <-> 2-oxoglutarate + L-aspartate(1-)  (intracellular)
   Genes: MetaCyc_GJU4_672_MONOMER
   KEGG R00355

3. IMP:L-aspartate ligase (GDP-forming), EC 6.3.4.4
   H(+) + IMP(2-) + L-aspartate(1-) + GTP <-> 2 H(+) + GDP(2-) + N(6)-(1,2-dicarboxylatoethyl)-AMP(4-) + phosphate  (intracellular)
   KEGG R01135

4. N6-(1,2-dicarboxyethyl)AMP AMP-lyase (fumarate-forming), EC 4.3.2.2
   AMP + fumarate(2-) <-> N(6)-(1,2-dicarboxylatoethyl)-AMP(4-)  (intracellular)
   KEGG R01083

Subsystem: Alanine, aspartate and glutamate metabolism